De Novo Triacylglycerol Biosynthesis TG(24:1(15Z)/20:4(5Z,8Z,11Z,14Z)/18:3(9Z,12Z,15Z)) (PW158175)

Organism: Bos taurus
Category: Metabolic
Propagated by homology from PW024880

Summary:
A triglyceride (TG, triacylglycerol, TAG, or triacylglyceride) is an ester derived from glycerol and three fatty acids. Triglycerides are the main constituents of body fat in humans and other animals, as well as vegetable fat. They are also present in the blood to enable the bidirectional transference of adipose fat and blood glucose from the liver, and are a major component of human skin oils. (Wikipedia) De novo biosynthesis of triglycerides is also known as the phosphatidic acid pathway, and it is mainly associated with the liver and adipose tissue. All membrane-localized enzymes are coloured dark green in the image. First, dihydroxyacetone phosphate (or glycerone phosphate) from glycolysis is used by the cytosolic enzyme glycerol-3-phosphate dehydrogenase [NAD(+)] to synthesize sn-glycerol 3-phosphate. Second, the mitochondrial outer membrane enzyme glycerol-3-phosphate acyltransferase esterifies an acyl-group to the sn-1 position of sn-glycerol 3-phosphate to form 1-acyl-sn-glycerol 3-phosphate (lysophosphatidic acid or LPA). The next three steps are localized to the endoplasmic reticulum membrane. The enzyme 1-acyl-sn-glycerol-3-phosphate acyltransferase converts LPA into phosphatidic acid (1,2-diacyl-sn-glycerol 3-phosphate) by esterifying an acyl-group to the sn-2 position of the glycerol backbone. Next, magnesium-dependent phosphatidate phosphatase catalyzes the conversion of phosphatidic acid into diacylglycerol. Last, the enzyme diacylglycerol O-acyltransferase synthesizes triacylglycerol from diacylglycerol and a fatty acyl-CoA.

Proteins:
Glycerol-3-phosphate dehydrogenase [NAD(+)], cytoplasmic (GPD1, Q5EA88)

Metabolites:
Arachidonyl-CoA; Coenzyme A; DG(24:1(15Z)/20:4(5Z,8Z,11Z,14Z)/0:0); Dihydroxyacetone phosphate; Glycerol 3-phosphate; Hydrogen Ion; LysoPA(24:1(15Z)/0:0); NAD; NADH; Nervonoyl-CoA; PA(24:1(15Z)/20:4(5Z,8Z,11Z,14Z)); Phosphate; TG(24:1(15Z)/20:4(5Z,8Z,11Z,14Z)/18:3(9Z,12Z,15Z)); Water; α-Linolenoyl-CoA

Reactions among these elements:
1. Dihydroxyacetone phosphate + NADH => Glycerol 3-phosphate + NAD; catalyst: Glycerol-3-phosphate dehydrogenase [NAD(+)], cytoplasmic (GPD1)
2. Nervonoyl-CoA + Glycerol 3-phosphate => Coenzyme A + LysoPA(24:1(15Z)/0:0); catalyst: Glycerol-3-phosphate acyltransferase (GNPAT)
3. LysoPA(24:1(15Z)/0:0) + Arachidonyl-CoA => Coenzyme A + PA(24:1(15Z)/20:4(5Z,8Z,11Z,14Z)); catalyst: 1-Acyl-sn-glycerol-3-phosphate acyltransferase
4. PA(24:1(15Z)/20:4(5Z,8Z,11Z,14Z)) + Water => DG(24:1(15Z)/20:4(5Z,8Z,11Z,14Z)/0:0) + Phosphate; catalyst: Phosphatidate phosphatase
5. DG(24:1(15Z)/20:4(5Z,8Z,11Z,14Z)/0:0) + α-Linolenoyl-CoA => TG(24:1(15Z)/20:4(5Z,8Z,11Z,14Z)/18:3(9Z,12Z,15Z)) + Coenzyme A; catalyst: Diacylglycerol O-acyltransferase